miBC2022_Adlercreutzia_agrestimuris_DSM109821-draft (thh32/MiMiC2): pyruvate fermentation to (R)-acetoin I
Organism: an organism or community that the file does not name
7 reactions and 1 gene.

- 2 Pyruvate + H+ => CO2 + ALCTT in the cytosol. pyruvate:pyruvate acetaldehydetransferase (decarboxylating) (EC 2.2.1.6, 4.1.3.18), encoded by NODE_3_length_287758_cov_510.490171_246096_244408.
- ALCTT + TPP <=> Pyruvate + 2-Hydroxyethyl-ThPP in the cytosol. 2-Acetolactate pyruvate-lyase (carboxylating) (EC 2.2.1.6, 4.1.3.18), encoded by NODE_3_length_287758_cov_510.490171_246096_244408.
- Pyruvate + H+ + TPP => CO2 + 2-Hydroxyethyl-ThPP in the cytosol. pyruvate:thiamin diphosphate acetaldehydetransferase (decarboxylating) (EC 2.2.1.6, 4.1.3.18), encoded by NODE_3_length_287758_cov_510.490171_246096_244408.
- 2-Hydroxyethyl-ThPP + 2-Oxobutyrate <=> TPP + 2-Aceto-2-hydroxybutanoate in the cytosol. (S)-2-Aceto-2-hydroxybutanoate pyruvate-lyase (carboxylating) (EC 2.2.1.6, 4.1.3.18), encoded by NODE_3_length_287758_cov_510.490171_246096_244408.
- TPP + (2S)-2-hydroxy-2-methyl-3-oxobutanoate <=> Pyruvate + 2-Hydroxyethyl-ThPP in the cytosol. (S)-2-Acetolactate pyruvate-lyase (carboxylating) (EC 2.2.1.6, 4.1.3.18), encoded by NODE_3_length_287758_cov_510.490171_246096_244408.
- Pyruvate + H+ + 2-Oxobutyrate => CO2 + 2-Aceto-2-hydroxybutanoate in the cytosol. pyruvate:2-oxobutanoate acetaldehydetransferase (decarboxylating) (EC 2.2.1.6, 4.1.3.18), encoded by NODE_3_length_287758_cov_510.490171_246096_244408.
- 2 Pyruvate + H+ => CO2 + (2S)-2-hydroxy-2-methyl-3-oxobutanoate in the cytosol. pyruvate:pyruvate acetaldehydetransferase (decarboxylating) (EC 2.2.1.6, 4.1.3.18), encoded by NODE_3_length_287758_cov_510.490171_246096_244408.